Folate Metabolism in Escherichia coli (genome 562.13772)
Subsystem of BiGGr 562_13772, a genome-scale metabolic model of Escherichia coli (genome 562.13772). It holds 7 reactions and 8 genes.
The model file names no subsystems; reactions are grouped by the subsystem or pathway that their identifiers have in BiGG, VMH, KEGG or MetaCyc, so a group may be only a fragment of its pathway.

- (Z)-1,2-ethenediol + H2O + NAD(1-) → glycolate + 2 hydron + NADH(2-) in the cytosol. Glycolaldehyde dehydrogenase (EC 1.2.1.21), encoded by CBFPGKDP_01299.
- H2O + (6R)-5,10-methenyltetrahydrofolate ⇌ (6R)-10-formyltetrahydrofolate(2-) + hydron in the cytosol. methenyltetrahydrofolate cyclohydrolase (EC 1.5.1.15, 3.5.4.9), encoded by CBFPGKDP_00352.
- (6R)-10-formyltetrahydrofolate(2-) + H2O → formate + hydron + (6S)-5,6,7,8-tetrahydrofolate(2-) in the cytosol. formyltetrahydrofolate deformylase (EC 3.5.1.10), encoded by CBFPGKDP_01146.
- ATP(4-) + formate + (6S)-5,6,7,8-tetrahydrofolate(2-) → (6R)-10-formyltetrahydrofolate(2-) + ADP(3-) + phosphate in the cytosol. formate-tetrahydrofolate ligase (EC 6.3.4.3), no gene assigned.
- glycine + NAD(1-) + (6S)-5,6,7,8-tetrahydrofolate(2-) → CO2 + (6R)-5,10-methylenetetrahydrofolate(2-) + NADH(2-) + ammonium in the cytosol. Glycine Cleavage System (EC 1.4.4.2, 1.8.1.4, 2.1.2.10), encoded by CBFPGKDP_02892 and CBFPGKDP_02891 and CBFPGKDP_04742 and CBFPGKDP_02893.
- (6R)-5,10-methylenetetrahydrofolate(2-) + NADP(3-) ⇌ (6R)-5,10-methenyltetrahydrofolate + NADPH(4-) in the cytosol. methylenetetrahydrofolate dehydrogenase (NADP) (EC 1.5.1.5), encoded by CBFPGKDP_00352.
- H2O + (6R)-5,10-methenyltetrahydrofolate → (6S)-5-formyltetrahydrofolate(2-) + hydron in the cytosol. Aminomethyltransferase (EC 2.1.2.10), encoded by CBFPGKDP_02530.